One subsystem of Path2Models BMID000000141945, a genome-scale metabolic model of Waddlia chondrophila (strain ATCC VR-1470 / WSU 86-1044): 4 reactions and 3 genes.
The model assigns no subsystems; reactions are grouped by the KEGG pathway of their KEGG reaction, so a group may be only a fragment of its pathway. Arrows are two-way because the pipeline did not curate directions.

- dTDP-4-dehydro-6-deoxy-L-mannose(2-) <-> dTDP-4-dehydro-6-deoxy-alpha-D-glucose in the intracellular. dTDP-4-dehydro-6-deoxy-D-glucose 3,5-epimerase (EC 5.1.3.13), encoded by wcw_0068 or MetaCyc_GHGA_68_MONOMER.
- H2O + dTDP-4-dehydro-6-deoxy-alpha-D-glucose <-> dTDP-alpha-D-glucose in the intracellular. dTDPglucose 4,6-hydro-lyase (EC 4.2.1.46), encoded by MetaCyc_GHGA_69_MONOMER.
- H(+) + diphosphate(3-) + dTDP-alpha-D-glucose <-> H(+) + dTTP(3-) + alpha-D-glucose 1-phosphate(2-) in the intracellular. dTTP:alpha-D-glucose-1-phosphate thymidylyltransferase (EC 2.7.7.24, 2.7.7.33), no gene assigned.
- H(+) + dTDP-4-dehydro-6-deoxy-L-mannose(2-) + NADPH <-> NADP(+) + dTDP-6-deoxy-beta-L-mannose in the intracellular. dTDP-6-deoxy-L-talose:NADP+ 4-oxidoreductase (EC 1.1.1.133, 1.1.1.134), no gene assigned.

Genes: wcw_0068, MetaCyc_GHGA_68_MONOMER, MetaCyc_GHGA_69_MONOMER

Subsystem: Polyketide sugar unit biosynthesis